Lactococcus_lactis_subsp._cremoris_MG1363_GCF_000009425.1 (wupeng1998/PEAR): Alternate Carbon Metabolism
Organism: Lactococcus cremoris subsp. cremoris MG1363
56 reactions and 53 genes.
The model file names no subsystems; reactions are grouped by the subsystem or pathway that their identifiers have in BiGG, VMH, KEGG or MetaCyc, so a group may be only a fragment of its pathway.

reaction | equation | compartment | EC | gene rule | PMID
N-acetyl-D-mannosamine kinase | N-Acetyl-D-mannosamine + ATP -> N-Acetyl-D-mannosamine 6-phosphate + ADP + H+ | cytosol | 2.7.1.60 | WP_011834603.1 | -
N-acetylmannosamine 6-phosphate epimerase | N-Acetyl-D-mannosamine 6-phosphate <-> N-Acetyl-D-glucosamine 6-phosphate | cytosol | 5.1.3.9 | WP_011835192.1 | -
2,5-diketo-D-gluconate reductase | 2,5-diketo-D-gluconate + H+ + Nicotinamide adenine dinucleotide phosphate - reduced -> 2-Dehydro-L-gulonate + Nicotinamide adenine dinucleotide phosphate | cytosol | 1.1.1.346 | WP_011835138.1 or WP_011834412.1 or WP_011835779.1 | -
Glucosamine-6-phosphate deaminase | D-Glucosamine 6-phosphate + H2O -> D-Fructose 6-phosphate + Ammonium | cytosol | 3.5.99.6 | WP_011676603.1 | -
D-fructose 6-phosphate phosphatase | D-Fructose 6-phosphate + H2O -> D-Fructose + Phosphate | cytosol | 3.1.3.22, 3.1.3.23, 3.1.3.50 | WP_011835342.1 | -
Hexokinase (D-fructose:ATP) | ATP + D-Fructose -> ADP + D-Fructose 6-phosphate + H+ | cytosol | 2.7.1.1, 2.7.1.4 | WP_011834937.1 | -
Mannitol-1-phosphate 5-dehydrogenase | D-Mannitol 1-phosphate + Nicotinamide adenine dinucleotide <-> D-Fructose 6-phosphate + H+ + Nicotinamide adenine dinucleotide - reduced | cytosol | 1.1.1.17 | WP_011834137.1 | -
Mannose-6-phosphate isomerase | D-Mannose 6-phosphate <-> D-Fructose 6-phosphate | cytosol | 5.3.1.8 | WP_011835569.1 | -
Glucuronate isomerase (D-glucuronate) | D-Glucuronate <-> D-Fructuronate | cytosol | 5.3.1.12 | WP_011834826.1 | -
Mannonate oxidoreductase | D-Mannonate + Nicotinamide adenine dinucleotide <-> D-Fructuronate + H+ + Nicotinamide adenine dinucleotide - reduced | cytosol | 1.1.1.57 | WP_011834822.1 | -
Glucuronate isomerase (D-galacturonate) | D-Galacturonate <-> D-Tagaturonate | cytosol | 5.3.1.12 | WP_011834826.1 | -
B-galactosidase | H2O + Lactose -> D-Galactose + D-Glucose | cytosol | 3.2.1.108, 3.2.1.23 | WP_011835308.1 | -
Galactokinase | ATP + D-Galactose -> ADP + Alpha-D-Galactose 1-phosphate + H+ | cytosol | 2.7.1.6 | WP_011835926.1 | -
D-glucose O-acetyltransferase | Acetyl-CoA + D-Glucose <-> 6-Acetyl-D-glucose + Coenzyme A | cytosol | 2.3.1.79 | WP_011835510.1 | -
2-Oxobutanoate formate lyase | 2-Oxobutanoate + Coenzyme A -> Formate + Propanoyl-CoA | cytosol | 1.97.1.4, 2.3.1.54 | WP_011676824.1 and WP_011834639.1 | -
Phosphate acetyltransferase | Phosphate + Propanoyl-CoA -> Coenzyme A + Propanoyl phosphate | cytosol | 2.3.1.222, 2.3.1.8 | WP_011834748.1 | -
Propionate kinase | ADP + Propanoyl phosphate <-> ATP + Propionate (n-C3:0) | cytosol | 2.7.2.15 | WP_011835968.1 or WP_011835967.1 | -
Phosphoglycolate phosphatase | 2-Phosphoglycolate + H2O -> Glycolate + Phosphate | cytosol | 3.1.3.18 | WP_011835274.1 | -
L-ribulose-phosphate 4-epimerase | L-Ribulose 5-phosphate <-> D-Xylulose 5-phosphate | cytosol | 5.1.3.4 | WP_011835884.1 | -
UDPglucose 4-epimerase | UDPglucose <-> UDPgalactose | cytosol | 5.1.3.2 | WP_011835924.1 | -
Deoxyribokinase | ATP + Deoxyribose -> 2-Deoxy-D-ribose 5-phosphate + ADP + H+ | cytosol | 2.7.1.15 | WP_011834763.1 | -
Deoxyribose-phosphate aldolase | 2-Deoxy-D-ribose 5-phosphate -> Acetaldehyde + Glyceraldehyde 3-phosphate | cytosol | 4.1.2.4 | WP_011676396.1 | -
Phosphopentomutase 2 (deoxyribose) | 2-Deoxy-D-ribose 1-phosphate <-> 2-Deoxy-D-ribose 5-phosphate | cytosol | 5.4.2.7 | WP_011835429.1 | -
Salicin hydrolase | H2O + Salicin -> 2-(Hydroxymethyl)phenol + D-Glucose | cytosol | 3.2.1.21 | WP_011835307.1 | -
6-phospho-beta-glucosidase | 6-Phospho-beta-D-glucosyl-(1,4)-D-glucose + H2O -> D-Glucose 6-phosphate + D-Glucose | cytosol | 3.2.1.86 | WP_011835307.1 or WP_011835527.1 | -
Phosphoglucomutase | D-Glucose 1-phosphate <-> D-Glucose 6-phosphate | cytosol | 5.4.2.2, 5.4.2.5, 5.4.2.6, 5.4.2.8 | WP_011834493.1 or WP_011834498.1 | -
D-fructose 1-phosphate phosphatase | D-Fructose 1-phosphate + H2O -> D-Fructose + Phosphate | cytosol | 3.1.3.22, 3.1.3.23, 3.1.3.50 | WP_011835342.1 | -
Arbutin 6-phosphate glucohydrolase | Arbutin 6-phosphate + H2O -> D-Glucose 6-phosphate + Hydroquinone | cytosol | 3.2.1.86 | WP_011835307.1 | -
N-acetylmuramate 6-phosphate hydrolase | N-acetylmuramate 6-phosphate + H2O -> N-Acetyl-D-glucosamine 6-phosphate + D-Lactate | cytosol | 4.2.1.126 | WP_011835285.1 | -
Alcohol dehydrogenase (glycerol) | D-Glyceraldehyde + H+ + Nicotinamide adenine dinucleotide - reduced <-> Glycerol + Nicotinamide adenine dinucleotide | cytosol | 1.1.1.1, 1.1.1.21, 1.1.1.72, 1.2.1.10 | WP_011836069.1 or WP_011835724.1 or WP_011834896.1 | -
Glycerol kinase | ATP + Glycerol -> ADP + Glycerol 3-phosphate + H+ | cytosol | 2.7.1.30 | WP_011835007.1 or WP_011834970.1 | -
Glycerol-3-phosphate dehydrogenase (NADP) | Glycerol 3-phosphate + Nicotinamide adenine dinucleotide phosphate <-> Dihydroxyacetone phosphate + H+ + Nicotinamide adenine dinucleotide phosphate - reduced | cytosol | 1.1.1.94 | WP_011835022.1 | -
Alkaline phosphatase | Dihydroxyacetone phosphate + H2O -> Dihydroxyacetone + Phosphate | cytosol | 3.1.3.1, 3.1.3.2 | WP_011835619.1 | -
Dihydroxyacetone phosphotransferase | Dihydroxyacetone + Phosphoenolpyruvate -> Dihydroxyacetone phosphate + Pyruvate | cytosol | 2.7.1.121, 2.7.3.9 | WP_011834224.1 and WP_011834225.1 and WP_011834335.1 and WP_011834336.1 and WP_011834337.1 | -
Allose 6-phosphate isomerase | D-Allose 6-phosphate <-> Allulose 6-phosphate | cytosol | 5.3.1.6 | WP_011834899.1 and WP_011834899.1 | -
Fructose-1-phosphate kinase | ATP + D-Fructose 1-phosphate -> ADP + D-Fructose 1,6-bisphosphate + H+ | cytosol | 2.7.1.56 | WP_011835403.1 | -
Gluconokinase | ATP + D-Gluconate -> 6-Phospho-D-gluconate + ADP + H+ | cytosol | 2.7.1.12 | WP_011836100.1 | -
Maltose O-acetyltransferase | Acetyl-CoA + Maltose <-> Acetyl-maltose + Coenzyme A | cytosol | 2.3.1.79 | WP_011835510.1 or WP_011834729.1 | -
2-methylisocitrate dehydratase | Cis-2-Methylaconitate + H2O <-> Methylisocitrate | cytosol | 4.2.1.3, 4.2.1.99 | WP_011834645.1 | -
Maltodextrin phosphorylase (maltoheptaose) | Maltoheptaose + Phosphate <-> D-Glucose 1-phosphate + Maltohexaose | cytosol | 2.4.1.1 | WP_011835635.1 | -
Maltodextrin phosphorylase (maltopentaose) | Maltopentaose + Phosphate <-> D-Glucose 1-phosphate + Maltotetraose | cytosol | 2.4.1.1 | WP_011835635.1 | -
Maltodextrin phosphorylase (maltohexaose) | Maltohexaose + Phosphate <-> D-Glucose 1-phosphate + Maltopentaose | cytosol | 2.4.1.1 | WP_011835635.1 | -
Maltodextrin glucosidase (maltopentaose) | H2O + Maltopentaose -> D-Glucose + Maltotetraose | cytosol | 3.2.1.20, 3.2.1.74 | WP_011834731.1 | -
Maltodextrin glucosidase (maltotetraose) | H2O + Maltotetraose -> D-Glucose + Maltotriose | cytosol | 3.2.1.20 | WP_011834731.1 | -
D-mannonate hydrolyase | D-Mannonate -> 2-Dehydro-3-deoxy-D-gluconate + H2O | cytosol | 4.2.1.8 | WP_011834823.1 | -
Phosphofructokinase | ATP + D-Tagatose 6-phosphate -> ADP + H+ + D-Tagatose 1,6-biphosphate | cytosol | 2.7.1.11, 2.7.1.144, 2.7.1.56 | WP_003131080.1 and WP_003131080.1 | -
Phosphopentomutase | Alpha-D-Ribose 1-phosphate <-> Alpha-D-Ribose 5-phosphate | cytosol | 5.4.2.2, 5.4.2.7 | WP_011834493.1 or WP_011835429.1 | -
Ribose 5-phosphate phosphatase | H2O + Alpha-D-Ribose 5-phosphate -> Phosphate + D-Ribose | cytosol | 3.1.3.22, 3.1.3.23, 3.1.3.5, 3.1.3.50 | WP_011835342.1 | -
Ribokinase | ATP + D-Ribose -> ADP + H+ + Alpha-D-Ribose 5-phosphate | cytosol | 2.7.1.15 | WP_011834763.1 | -
Xylulokinase | ATP + D-Xylulose -> ADP + H+ + D-Xylulose 5-phosphate | cytosol | 2.7.1.16, 2.7.1.17 | WP_011836100.1 | -
Arginine deiminase | L-Arginine + H2O -> L-Citrulline + Ammonium | cytosol | 3.5.3.6 | WP_011835985.1 | -
Alcohol dehydrogenase (butanol) | Butanol + Nicotinamide adenine dinucleotide <-> Butanal + H+ + Nicotinamide adenine dinucleotide - reduced | cytosol | 1.1.1.- | WP_011836069.1 | -
Aldehyde dehydrogenase (butanal, NAD) | Butanal + H2O + Nicotinamide adenine dinucleotide -> Butyrate (n-C4:0) + 2 H+ + Nicotinamide adenine dinucleotide - reduced | cytosol | - | none (spontaneous) | -
Ribose 1-phosphokinase | ATP + Alpha-D-Ribose 1-phosphate -> ADP + H+ + D-Ribose 1,5-bisphosphate | cytosol | - | none (spontaneous) | -
Mannose 6-phosphate phosphatase | H2O + D-Mannose 6-phosphate -> D-Mannose + Phosphate | cytosol | 3.1.3.22, 3.1.3.23, 3.1.3.50, 3.1.3.68 | WP_011835342.1 | -
Hexokinase (D-mannose:ATP) | ATP + D-Mannose -> ADP + H+ + D-Mannose 6-phosphate | cytosol | 2.7.1.1, 2.7.1.7 | none (spontaneous) | -

Genes: WP_011835192.1, WP_011834603.1, WP_011835138.1, WP_011834412.1, WP_011835779.1, WP_011676603.1, WP_011835007.1, WP_011834970.1, WP_011834826.1, WP_011835308.1, WP_011834731.1, WP_011835635.1, WP_011676824.1, WP_011834639.1, WP_011835274.1, WP_011834748.1, WP_011835342.1, WP_011834763.1, WP_011835884.1, WP_011835924.1, WP_011835307.1, WP_011835527.1, WP_011835285.1, WP_011836069.1, WP_011835724.1, WP_011834896.1, WP_011834899.1, WP_011834224.1, WP_011834225.1, WP_011834335.1, WP_011834336.1, WP_011834337.1, WP_011676396.1, WP_011835403.1, WP_011835022.1, WP_011835926.1, WP_011835510.1, WP_011836100.1, WP_011834937.1, WP_011834137.1, WP_011834729.1, WP_011835569.1, WP_011834822.1, WP_011834645.1, WP_011834823.1, WP_003131080.1, WP_011834493.1, WP_011834498.1, WP_011835968.1, WP_011835967.1, WP_011835429.1, WP_011835619.1, WP_011835985.1